Leptolyngbya_sp.O-77 (paromita98/RECONSTRUCTION-OF-GENOME-SCALE-METABOLIC-MODEL): PWY-8187
Organism: an organism or community that the file does not name
7 reactions and 1 gene.

- Carbamoylphosphate + Ornithine -> Phosphate + H+ + Citrulline in the cytosol. Carbamoyl-phosphate:L-ornithine carbamoyltransferase (EC 2.1.3.3), no gene assigned. KEGG R01398; MetaNetX MNXR102137.
- NAD + trans-4-Hydroxy-L-proline -> 2 H+ + NADH + 3-Hydroxy-L-1-pyrroline-5-carboxylate in the cytosol. trans-4-Hydroxy-L-proline:NAD+ 5-oxidoreductase (EC 1.5.1.2), encoded by NZ_AP017367_1_2927661_2926867. KEGG R03291; MetaNetX MNXR100698.
- NADP + trans-4-Hydroxy-L-proline -> 2 H+ + NADPH + 3-Hydroxy-L-1-pyrroline-5-carboxylate in the cytosol. trans-4-Hydroxy-L-proline:NADP+ 5-oxidoreductase (EC 1.5.1.2), encoded by NZ_AP017367_1_2927661_2926867. KEGG R03293; MetaNetX MNXR100699.
- L-Glutamate5-semialdehyde -> H2O + H+ + 1-Pyrroline-5-carboxylate in the cytosol. L-glutamate 5-semialdehyde dehydratase (spontaneous), no gene assigned. KEGG R03314; MetaNetX MNXR99897.
- 2 H+ + NADH + 1-Pyrroline-5-carboxylate -> NAD + L-Proline in the cytosol. L-Proline:NAD+ 5-oxidoreductase (EC 1.5.1.2), encoded by NZ_AP017367_1_2927661_2926867. KEGG R01248; MetaNetX MNXR102303.
- L-Proline + Ubiquinone-8 -> H+ + 1-Pyrroline-5-carboxylate + Ubiquinol-8 in the cytosol. proline oxidase (EC 1.5.1.2), encoded by NZ_AP017367_1_2927661_2926867.
- 2 H+ + NADPH + 1-Pyrroline-5-carboxylate -> NADP + L-Proline in the cytosol. L-Proline:NADP+ 5-oxidoreductase (EC 1.5.1.2), encoded by NZ_AP017367_1_2927661_2926867. KEGG R01251; MetaNetX MNXR102302.